169435.0 (lanl/friendlyNets): Galactose metabolism
Organism: Anaerotruncus colihominis
9 reactions and 11 genes.
The model file names no subsystems; reactions are grouped by the subsystem or pathway that their identifiers have in BiGG, VMH, KEGG or MetaCyc, so a group may be only a fragment of its pathway.

1. ATP:D-tagatose-6-phosphate 1-phosphotransferase, EC 2.7.1.11, 2.7.1.144, 2.7.1.56
   D-Tagatose 6-phosphate + ATP => D-Tagatose 1,6-biphosphate + ADP + H+  (cytosol)
   Genes: pfkA or NQ528_RS05265

2. D-tagatose 1,6-bisphosphate D-glyceraldehyde-3-phosphate-lyase (glycerone-phosphate-forming), EC 4.1.2.40
   D-Tagatose 1,6-biphosphate <=> Glycerone-phosphate + Glyceraldehyde3-phosphate  (cytosol)
   Genes: fba

3. D-Galactonate hydro-lyase, EC 4.2.1.6
   D-Galactonate => 2-Dehydro-3-deoxy-D-galactonate + H2O  (cytosol)
   Genes: dgoD

4. UDPglucose 4-epimerase, EC 5.1.3.2
   UDP-glucose <=> UDP-galactose  (cytosol)
   Genes: galE or NQ528_RS05700 or NQ528_RS05680

5. UDP-D-galactopyranose furanomutase, EC 5.4.99.9
   UDP-galactose <=> UDP-D-galacto-1,4-furanose  (cytosol)
   Genes: glf or glf or glf

6. UDPglucose:alpha-D-galactose-1-phosphate uridylyltransferase, EC 2.7.7.12
   UDP-glucose + D-Galactose 1-phosphate <=> UDP-galactose + Glucose-1-phosphate  (cytosol)
   Genes: galT

7. N-Acetyl-D-galactosamine 6-phosphate amidohydrolase, EC 3.5.1.25
   N-Acetyl-D-galactosamine 6-phosphate + H2O <=> D-Galactosamine 6-phosphate + Acetate  (cytosol)
   Genes: nagA

8. ATP:D-galactose 1-phosphotransferase, EC 2.7.1.6
   ATP + Galactose => ADP + H+ + D-Galactose 1-phosphate  (cytosol)
   Genes: NQ528_RS13090

9. UTP:alpha-D-galactose-1-phosphate uridylyltransferase, EC 2.7.7.10
   D-Galactose 1-phosphate + UTP => PPi + UDP-galactose  (cytosol)
   Genes: galT

Genes: pfkA, NQ528_RS05265, dgoD, galE, NQ528_RS05700, NQ528_RS05680, fba, glf, galT, nagA, NQ528_RS13090